Histidine metabolism in Staphylococcus aureus M0953
Subsystem of AGORA2 Staphylococcus aureus M0953, a genome-scale metabolic model of Staphylococcus aureus M0953, version 2.01. It holds 17 reactions and 16 genes.

1. ATP phosphoribosyltransferase (ATPPRT), EC 2.4.2.17
   ATP + 5-Phospho-alpha-D-ribose 1-diphosphate => Diphosphate + 1-(5-Phosphoribosyl)-ATP  (cytosol)
   Genes: 1158704.3.2159_2.peg

2. phosphoribosyl-ATP pyrophosphatase (PRATPP), EC 3.6.1.31
   H2O + 1-(5-Phosphoribosyl)-ATP => H+ + Diphosphate + 1-(5-Phosphoribosyl)-AMP  (cytosol)
   Genes: 1158704.3.2151_5_4.peg

3. phosphoribosyl-AMP cyclohydrolase (PRAMPC), EC 3.5.4.19
   H2O + 1-(5-Phosphoribosyl)-AMP => 1-(5-Phosphoribosyl)-5-[(5-phosphoribosylamino)methylideneamino]imidazole-4-carboxamide  (cytosol)
   Genes: 1158704.3.2151_5_4.peg

4. 1-(5-phosphoribosyl)-5-[(5-phosphoribosylamino)methylideneamino)imidazole-4-carboxamide isomerase (PRMICI), EC 5.3.1.16
   1-(5-Phosphoribosyl)-5-[(5-phosphoribosylamino)methylideneamino]imidazole-4-carboxamide <=> 5-[(5-phospho-1-deoxyribulos-1-ylamino)methylideneamino]-1-(5-phosphoribosyl)imidazole-4-carboxamide  (cytosol)
   Genes: 1158704.3.2153_6.peg

5. Imidazole-glycerol-3-phosphate synthase (IG3PS), EC 2.4.2.-
   L-glutamine + 5-[(5-phospho-1-deoxyribulos-1-ylamino)methylideneamino]-1-(5-phosphoribosyl)imidazole-4-carboxamide => 5-Amino-1-(5-Phospho-D-ribosyl)imidazole-4-carboxamide + D-erythro-1-(Imidazol-4-yl)glycerol 3-phosphate + L-glutamate + H+  (cytosol)
   Genes: 1158704.3.2154_7.peg

6. imidazoleglycerol-phosphate dehydratase (IGPDH), EC 4.2.1.19
   D-erythro-1-(Imidazol-4-yl)glycerol 3-phosphate => H2O + 3-(Imidazol-4-yl)-2-oxopropyl phosphate  (cytosol)
   Genes: 1158704.3.2155_8.peg

7. Histidinol-phosphate aminotransferase (EC 2.6.1.9) (HSTPTr)
   2-Oxoglutarate + L-Histidinol phosphate <=> L-glutamate + 3-(Imidazol-4-yl)-2-oxopropyl phosphate  (cytosol)
   Genes: U3U_RS05295 and U3U_RS14930

8. histidinol-phosphatase (HISTP), EC 3.1.3.15
   H2O + L-Histidinol phosphate => L-Histidinol + phosphate  (cytosol)

9. histidinol dehydrogenase (HISTD), EC 1.1.1.23
   H2O + L-Histidinol + 2 NAD+ => 3 H+ + L-histidine + 2 NADH  (cytosol)
   Genes: 1158704.3.2157_15.peg

10. Histidase (HISD), EC 4.3.1.3
   L-histidine => Ammonium + Urocanate  (cytosol)
   Genes: U3U_RS15145

11. Urocanase (URCN), EC 4.2.1.49
   H2O + Urocanate => 4-Imidazolone-5-propanoate  (cytosol)
   Genes: U3U_RS13230

12. Imidazolonepropionase (IZPN), EC 3.5.2.7
   4-Imidazolone-5-propanoate + H2O => N-Formimidoyl-L-glutamate + H+  (cytosol)
   Genes: U3U_RS13225

13. formimidoylglutamase (FGLU), EC 3.5.3.8
   N-Formimidoyl-L-glutamate + H2O + H+ => Formamide + L-glutamate  (cytosol)
   Genes: U3U_RS13245

14. L-histidinol:NAD+ oxidoreductase (HISTDOX)
   L-Histidinol + NAD+ <=> H+ + L-Histidinal + NADH  (cytosol)
   Genes: U3U_RS14935

15. L-histidinal:NAD+ oxidoreductase (HISTLOX)
   H2O + L-Histidinal + NAD+ => 2 H+ + L-histidine + NADH  (cytosol)
   Genes: U3U_RS14935

16. Imidazole Acetaldeyde Dehydrogenase (IMACTD), EC 1.2.1.3
   H2O + imidazole-4-acetaldehyde + NAD+ => 2 H+ + imidazol-4-ylacetate + NADH  (cytosol)
   Genes: U3U_RS11315 or U3U_RS12205

17. iad[c] amidohydrolase (INHINDH), EC 3.5.1.4
   H2O + Indole-3-acetamide => indole-3-acetate + Ammonium  (cytosol)
   Genes: U3U_RS11750

Genes: 1158704.3.2159_2.peg, U3U_RS13245, U3U_RS15145, 1158704.3.2157_15.peg, U3U_RS14935, U3U_RS05295, U3U_RS14930, 1158704.3.2154_7.peg, 1158704.3.2155_8.peg, U3U_RS11315, U3U_RS12205, U3U_RS11750, U3U_RS13225, 1158704.3.2151_5_4.peg, 1158704.3.2153_6.peg, U3U_RS13230